A KEGG organism pathway
Organism: Limosilactobacillus fermentum F-6 (Prokaryotes > Bacteria > Bacilli > Limosilactobacillus)
Projected from a reference pathway through KEGG orthologs, so not all of it need apply to this organism.

Reactions:
Hydrogen sulfide => L-Cysteine. O-Acetyl-L-serine + Hydrogen sulfide <=> L-Cysteine + Acetate (R00897, EC 2.5.1.47). Catalysed by cysteine synthase: LBFF_0369, LBFF_1067.

The pathway described above: Sulfur cycle - Limosilactobacillus fermentum F-6
KEGG pathway lff01320
Class: Pathway map

Modules complete in this genome:
Cysteine biosynthesis, serine => cysteine (M00021)
